AGORA 1.03 Bifidobacterium scardovii JCM 12489 = DSM 13734, a genome-scale metabolic model of Bifidobacterium scardovii JCM 12489 = DSM 13734: subsystems with one or two reactions

Aminobenzoate degradation
- 4-nitrophenyl phosphate(2-) + Water -> proton + hydrogenphosphate + 4-Hydroxynitrobenzene, p-Nitrophenol in the cytosol. 4-Nitrophenyl phosphate phosphohydrolase, encoded by g.239975.CDS.2181.
- Benzamide + Water -> benzoate + Ammonium in the cytosol. Acylamide aminohydrolase, encoded by g.239975.CDS.1085.

Methane metabolism
- D-arabino-6-Phospho-hex-3-ulose <-> D-Fructose 6-phosphate in the cytosol. 6-phospho-3-hexuloisomerase, encoded by g.239975.CDS.2260.

Butanoate metabolism
- (S)-2-Acetolactate + proton -> (R)-Acetoin + carbon dioxide in the cytosol. acetolactate decarboxylase (EC 4.1.1.5), encoded by g.239975.CDS.261.

Phosphonate and phosphinate metabolism
- (2-Aminoethyl)phosphonate + pyruvate -> L-alanine + Phosphonoacetaldehyde in the cytosol. 2 aminoethylphosphonate pyruvate transaminase, encoded by g.239975.CDS.2566.

Biotin metabolism
- Holocarboxylase (biotin covalent bound to Lys residue of apoC) + ATP + Bicarbonate -> ADP + Carboxybiotin-carboxyl-carrier protein + proton + hydrogenphosphate in the cytosol. biotin-carboxyl-carrier-protein:carbon-dioxide ligase (ADP-forming), encoded by g.239975.CDS.2510 and unknown genes and g.239975.CDS.2510.

Benzoate degradation
- 2-Carboxy-2,5-dihydro-5-oxofuran-2-acetate + proton -> 5-Oxo-4,5-dihydrofuran-2-acetate + carbon dioxide in the cytosol. 4-carboxymuconolactone decarboxylase (EC 4.1.1.44), encoded by g.239975.CDS.1772 or g.239975.CDS.2088.

Heme synthesis
- Coproporphyrinogen III + 2 proton + O2 -> 2 carbon dioxide + 2 Water + Protoporphyrinogen IX in the cytosol. Coproporphyrinogen Oxidase (O2 Required) (EC 1.3.3.3), encoded by g.239975.CDS.1923.

Nucleotide sugar metabolism
- dTTP + D-Glucose 1-phosphate + proton -> dTDP-glucose(2-) + Diphosphate in the cytosol. Glucose-1-Phosphate Thymidylyltransferase (EC 2.7.7.24), encoded by g.239975.CDS.79.
- dTDP-glucose(2-) -> dTDP-4-dehydro-6-deoxy-alpha-D-glucose(2-) + Water in the cytosol. DTDPglucose 4, 6-Dehydratase (EC 4.2.1.46), encoded by g.239975.CDS.1410 or g.239975.CDS.437.

Ascorbate and aldarate metabolism
- D-Galactarate -> 5-Dehydro-4-deoxy-D-glucarate + Water in the cytosol. galactarate dehydratase (EC 4.2.1.42), encoded by g.239975.CDS.437 or g.239975.CDS.1410.

tRNA Charging
- ATP + L-glutamate(1-) + tRNA (Glu) -> AMP + L-Glutamyl-tRNA(Glu) + Diphosphate in the cytosol. Glutamyl-tRNA synthetase (EC 6.1.1, 6.1.1.17, 6.1.1.24), encoded by g.239975.CDS.1275.

Tetrahydrobiopterin metabolism
- GTP + Water -> 7,8-dihydroneopterin 3-triphosphate(4-) + Formate + proton in the cytosol. GTP Cyclohydrolase I (EC 3.5.4.16), encoded by g.239975.CDS.2540.

Miscellaneous
- carbon dioxide + Water <-> proton + Bicarbonate in the cytosol. Carboxylic Acid Dissociation, encoded by g.239975.CDS.1234.
- Water + triphosphate(5-) -> proton + hydrogenphosphate + Diphosphate in the cytosol. Inorganic Triphosphatase (EC 3.6.1.25), no gene assigned.

O-Glycan degradation
- GT1b + Water -> N-acetylneuraminate + GD1b in the cytosol. Sialidase, Cytosol (Neu2), encoded by g.239975.CDS.1496 or g.239975.CDS.1552 or g.239975.CDS.1168 or g.239975.CDS.2577 or g.239975.CDS.1266 or g.239975.CDS.540 or g.239975.CDS.2446 or g.239975.CDS.2147 or g.239975.CDS.2055 or g.239975.CDS.1352 or g.239975.CDS.2058 or g.239975.CDS.1845.

Aminophosphonate metabolism
- Water + Phosphonoacetaldehyde -> acetaldehyde + hydrogenphosphate in the cytosol. phosphonoacetaldehyde hydrolase, encoded by g.239975.CDS.2020.

Oxidative phosphorylation
- Water + Diphosphate -> proton + 2 hydrogenphosphate in the cytosol. Inorganic Diphosphatase (EC 3.6.1.1), encoded by g.239975.CDS.1751.

Vitamin A metabolism
- Nicotinamide adenine dinucleotide + All-trans-Retinol <-> proton + Nicotinamide adenine dinucleotide - reduced + All-trans-Retinal in the cytosol. Retinol Dehydrogenase (All-Trans) (EC 1.1.1.1, 1.1.1.105), encoded by g.239975.CDS.698 or g.239975.CDS.1457.

Lipoate metabolism
- ATP + Lipoate <-> lipoyl-AMP(1-) + Diphosphate in the cytosol. RE1944 (EC 2.7.7.63, 6.3.1.20), encoded by g.239975.CDS.1367.

Selenoamino acid metabolism
- Selenohomocysteine + L-serine -> Water + Selenocystathionine in the cytosol. Selanocystathionine Beta-Synthase (EC 4.2.1.22), encoded by g.239975.CDS.2161.

Steroid metabolism
- 3beta-hydroxyandrost-5-en-17-one 3-sulfate(1-) + Water -> 3beta-hydroxyandrost-5-en-17-one + proton + sulfate in the cytosol. Steryl-Sulfatase (EC 3.1.6.2), encoded by g.239975.CDS.1611.

ROS detoxification
- Hydrogen peroxide + Reduced thioredoxin -> 2 Water + Oxidized thioredoxin in the cytosol. hydrogen peroxide reductase (thioredoxin) (EC 1.11.1.15, 1.11.1.16), encoded by g.239975.CDS.1100.

Others
- Water + Peptide-L-methionine + Oxidized thioredoxin <-> Peptide-L-methionine (R)-S-oxide + Reduced thioredoxin in the cytosol. Peptide-methionine thioredoxin-disulfide S-oxidoreductase, encoded by g.239975.CDS.1669.

Bile acid synthesis
- Nicotinamide adenine dinucleotide + 5beta-cholestane-3alpha,7alpha,26-triol <-> proton + Nicotinamide adenine dinucleotide - reduced + 3alpha,7alpha-dihydroxy-5beta-cholestan-26-al in the cytosol. Alcohol Dehydrogenase Bile Acid Biosynthesis, encoded by g.239975.CDS.698 or g.239975.CDS.1457.